One subsystem of AGORA2 Streptococcus pneumoniae SPAR27, a genome-scale metabolic model of Streptococcus pneumoniae SPAR27, version 2.01: 21 reactions and 14 genes.

1. Carbamoyl-Phosphate Synthase (Glutamine-Hydrolysing), EC 6.3.5.5
   2 ATP + L-glutamine + Water + Bicarbonate => 2 ADP + Carbamoyl phosphate + L-glutamate + 2 proton + hydrogenphosphate  (cytosol)
   Genes: 1159209.3.1224_1.peg or 1159209.3.1225_4.peg

2. aspartate carbamoyltransferase, EC 2.1.3.2
   L-aspartate + Carbamoyl phosphate => N-Carbamoyl-L-aspartate + proton + hydrogenphosphate  (cytosol)
   Genes: 1159209.3.1226_5.peg

3. Dihydroorotase, EC 3.5.2.3
   (S)-dihydroorotate + Water <=> N-Carbamoyl-L-aspartate + proton  (cytosol)
   Genes: 1159209.3.1112_6.peg

4. CTP Synthase (Glutamine), EC 6.3.4.2
   ATP + L-glutamine + Water + UTP => ADP + CTP + L-glutamate + 2 proton + hydrogenphosphate  (cytosol)
   Genes: 1159209.3.461_19.peg

5. Orotidine-5-phosphate pyrophosphate phosphoribosyltransferase, EC 2.4.2.10
   Orotate + 5-Phospho-alpha-D-ribose 1-diphosphate => Orotidine 5-phosphate + Diphosphate  (cytosol)
   Genes: 1159209.3.657_13.peg

6. Orotidine-5-Phosphate Decarboxylase, EC 4.1.1.23
   proton + Orotidine 5-phosphate => Carbon dioxide + UMP  (cytosol)
   Genes: 1159209.3.656_14.peg

7. Uridine Kinase (ATP:Uridine), EC 2.7.1.213, 2.7.1.48
   ATP + Uridine => ADP + proton + UMP  (cytosol)
   Genes: SPAR27_RS08875

8. cytidine kinase (dCTP:Cytidine), EC 2.7.1.48
   Cytidine + dCTP => CMP + dCDP + proton  (cytosol)
   Genes: SPAR27_RS08875

9. cytidine kinase (dUTP:Cytidine), EC 2.7.1.48
   Cytidine + dUTP => CMP + dUDP + proton  (cytosol)
   Genes: SPAR27_RS08875

10. cytidine kinase (dATP:Cytidine), EC 2.7.1.48
   Cytidine + dATP => CMP + dADP + proton  (cytosol)
   Genes: SPAR27_RS08875

11. cytidine kinase (dGTP:Cytidine), EC 2.7.1.48
   Cytidine + dGTP => CMP + dGDP + proton  (cytosol)
   Genes: SPAR27_RS08875

12. cytidine kinase (dTTP:Cytidine), EC 2.7.1.48
   Cytidine + dTTP => CMP + dTDP + proton  (cytosol)
   Genes: SPAR27_RS08875

13. uridine kinase (GTP:Uridine), EC 2.7.1.48
   GTP + Uridine => GDP + proton + UMP  (cytosol)
   Genes: SPAR27_RS08875

14. uridine kinase (ITP:Uridine), EC 2.7.1.48
   ITP(3-) + Uridine => proton + IDP(3-) + UMP  (cytosol)
   Genes: SPAR27_RS08875

15. uridine kinase (UTP:Uridine), EC 2.7.1.48
   Uridine + UTP => proton + UDP + UMP  (cytosol)
   Genes: SPAR27_RS08875

16. uridine kinase (dCTP:Uridine), EC 2.7.1.48
   dCTP + Uridine => dCDP + proton + UMP  (cytosol)
   Genes: SPAR27_RS08875

17. uridine kinase (dUTP:Uridine), EC 2.7.1.48
   dUTP + Uridine => dUDP + proton + UMP  (cytosol)
   Genes: SPAR27_RS08875

18. uridine kinase (dATP:Uridine), EC 2.7.1.48
   dATP + Uridine => dADP + proton + UMP  (cytosol)
   Genes: SPAR27_RS08875

19. uridine kinase (dGTP:Uridine), EC 2.7.1.48
   dGTP + Uridine => dGDP + proton + UMP  (cytosol)
   Genes: SPAR27_RS08875

20. uridine kinase (dTTP:Uridine), EC 2.7.1.48
   dTTP + Uridine => dTDP + proton + UMP  (cytosol)
   Genes: SPAR27_RS08875

21. yUMP synthetase, EC 4.2.1.70
   alpha-D-Ribose 5-phosphate + uracil <=> Water + Pseudouridine 5-phosphate  (cytosol)
   Genes: (SPAR27_RS10560 and SPAR27_RS08885) or (SPAR27_RS11740 and unknown genes and SPAR27_RS07630 and (SPAR27_RS04845 or SPAR27_RS06500))

Subsystem: Pyrimidine synthesis